Propanoate metabolism - Spirosoma sp. SC4-14
KEGG pathway spio00640
Organism: Spirosoma sp. SC4-14 (Prokaryotes > Bacteria > Bacteroidota > Spirosoma)
Genes are placed on KEGG's reference pathway by orthology. The organism may not use every step.
Only part of this genome's gene assignments is listed here.
Class: Metabolism > Carbohydrate metabolism

## Reactions
Propenoyl-CoA <=> 3-Hydroxypropionyl-CoA. 3-Hydroxypropionyl-CoA <=> Propenoyl-CoA + H2O (R03045, EC 4.2.1.17). Catalysed by 3-hydroxyacyl-CoA dehydrogenase / enoyl-CoA hydratase / 3-hydroxybutyryl-CoA epimerase: WBJ53_02840.
3-Oxopropanoate => Acetyl-CoA. 3-Oxopropanoate + CoA + NAD+ <=> Acetyl-CoA + CO2 + NADH + H+ (R00705, EC 1.2.1.18, 1.2.1.27). Catalysed by malonate-semialdehyde dehydrogenase (acetylating) / methylmalonate-semialdehyde dehydrogenase: WBJ53_09255.
3-Oxopropanoate => Acetyl-CoA. 3-Oxopropanoate + CoA + NADP+ <=> Acetyl-CoA + CO2 + NADPH + H+ (R00706, EC 1.2.1.18). Catalysed by malonate-semialdehyde dehydrogenase (acetylating) / methylmalonate-semialdehyde dehydrogenase: WBJ53_09255.
(R)-Methylmalonyl-CoA <=> Succinyl-CoA (R00833, EC 5.4.99.2). Catalysed by methylmalonyl-CoA mutase: scpA (WBJ53_27690).
Propanoyl-CoA <=> Propionyladenylate. Propionyladenylate + CoA <=> AMP + Propanoyl-CoA (R00926, EC 6.2.1.1). Catalysed by acetyl-CoA synthetase: acs (WBJ53_21655).
Propionyladenylate <=> Propanoate. ATP + Propanoate <=> Diphosphate + Propionyladenylate (R01354, EC 6.2.1.1). Catalysed by acetyl-CoA synthetase: acs.
Enzyme N6-(dihydrolipoyl)lysine => Enzyme N6-(lipoyl)lysine. Enzyme N6-(dihydrolipoyl)lysine + NAD+ <=> Enzyme N6-(lipoyl)lysine + NADH + H+ (R07618, EC 1.8.1.4). Catalysed by dihydrolipoyl dehydrogenase: lpdA (WBJ53_02135), lpdA (WBJ53_10440).
Acetyl-CoA => Malonyl-CoA. ATP + Acetyl-CoA + HCO3- <=> ADP + Orthophosphate + Malonyl-CoA (R00742, EC 6.4.1.2). Catalysed by acetyl-CoA carboxylase, biotin carboxylase subunit: accC (WBJ53_01715), accC (WBJ53_21375); acetyl-CoA carboxylase carboxyl transferase subunit beta: accD (WBJ53_28655); acetyl-CoA carboxylase biotin carboxyl carrier protein: accB (WBJ53_01720).
(S)-Methylmalonate semialdehyde => Propanoyl-CoA. (S)-Methylmalonate semialdehyde + CoA + NAD+ <=> Propanoyl-CoA + CO2 + NADH + H+ (R00935, EC 1.2.1.27). Catalysed by malonate-semialdehyde dehydrogenase (acetylating) / methylmalonate-semialdehyde dehydrogenase: WBJ53_09255.
Succinate <=> Succinyl-CoA. ATP + Succinate + CoA <=> ADP + Orthophosphate + Succinyl-CoA (R00405, EC 6.2.1.5). Catalysed by succinyl-CoA synthetase alpha subunit: sucD (WBJ53_26945); succinyl-CoA synthetase beta subunit: sucC (WBJ53_13300).
